Phenylalanine, tyrosine and tryptophan biosynthesis in Gardnerella vaginalis AMD
Subsystem of 682147.3 (emmamglass/bacterialvaginosis_interactions), a genome-scale metabolic model of Gardnerella vaginalis AMD. It holds 16 reactions and 15 genes.
The model file names no subsystems; reactions are grouped by the subsystem or pathway that their identifiers have in BiGG, VMH, KEGG or MetaCyc, so a group may be only a fragment of its pathway.
Gene identifiers with a prefix, such as bbay:A4V04_08065, appear to be sequence matches in KEGG and can belong to other species.

reaction | equation | compartment | EC | gene rule | PMID
rxn19253_c: L-Arogenate hydro-lyase (decarboxylating) | Pretyrosine + H+ → CO2 + L-Phenylalanine + H2O | cytosol | 4.2.1.51, 4.2.1.91 | bbay:A4V04_08065 or vfi:VF_1270 or gva:HMPREF0424_0482 or efl:EF62_1948 | -
rxn38274_c: ANPRT | Anthranilate + PRPP → N-5-phosphoribosyl-anthranilate + PPi + H+ | cytosol | 2.4.2.18 | daa:AKL17_1428 | -
rxn02508_c: N-(5-Phospho-beta-D-ribosyl)anthranilate ketol-isomerase | N-5-phosphoribosyl-anthranilate ⇌ 1-(2-carboxyphenylamino)-1-deoxyribulose 5-phosphate | cytosol | 5.3.1.24 | - | -
rxn02507_c: 1-(2-Carboxyphenylamino)-1-Deoxy-D-Ribulose-5-Phosphate Carboxy-Lyase(Cyclizing) | 1-(2-carboxyphenylamino)-1-deoxyribulose 5-phosphate + H+ → H2O + CO2 + Indoleglycerol phosphate | cytosol | 4.1.1.48 | - | -
rxn33281_c: (1S,2R)-1-C-(Indol-3-Yl)Glycerol 3-Phosphate D-Glyceraldehyde-3-Phosphate-Lyase | Indoleglycerol phosphate ⇌ indol + Glyceraldehyde3-phosphate | cytosol | 4.1.2.8, 4.2.1.20 | gva:HMPREF0424_1349 | -
rxn30979_c: L-Serine hydro-lyase (adding indoleglycerol-phosphate) | L-Serine + indol → L-Tryptophan + H2O | cytosol | 4.2.1.122, 4.2.1.20 | gva:HMPREF0424_1349 | -
rxn38710_c: ATP:shikimate 3-phosphotransferase | Shikimate + ATP ⇌ 3-phosphoshikimate + ADP + H+ | cytosol | 2.7.1.71 | gva:HMPREF0424_0380 | -
rxn33166_c: 3-Phosphoshikimate 1-Carboxyvinyltransferase | Phosphoenolpyruvate + 3-phosphoshikimate → Phosphate + 5-O--1-Carboxyvinyl-3-phosphoshikimate | cytosol | 2.5.1.19 | gva:HMPREF0424_0622 | -
rxn32460_c: Chorismate Synthase | 5-O--1-Carboxyvinyl-3-phosphoshikimate → Phosphate + Chorismate | cytosol | 4.2.3.5 | gva:HMPREF0424_0379 | -
rxn33299_c: Chorismate Mutase | Chorismate → Prephenate | cytosol | 5.4.99.5 | gva:HMPREF0424_0113 or gva:HMPREF0424_0482 | -
rxn33346_c: Prephenate Dehydratase | Prephenate + H+ → Phenylpyruvate + H2O + CO2 | cytosol | 4.2.1.51, 4.2.1.91 | bbay:A4V04_08065 or vfi:VF_1270 or gva:HMPREF0424_0482 or efl:EF62_1948 | -
rxn33078_c: Prephenate Dehydrogenase | NAD + Prephenate → NADH + CO2 + p-hydroxyphenylpyruvate | cytosol | 1.3.1.12 | gva:HMPREF0424_0483 | -
rxn38069_c: Dahpsyn-Rxn.N | H2O + Phosphoenolpyruvate + D-Erythrose4-phosphate → Phosphate + DAHP | cytosol | 2.5.1.54, 4.1.2.15 | gva:HMPREF0424_0218 | -
rxn32559_c: 3-Dehydroquinate-Synthase-Rxn.D | DAHP → Phosphate + 5-Dehydroquinate | cytosol | 4.2.3.4 | gva:HMPREF0424_0380 | -
rxn30580_c: 3-DEHYDROQUINATE-DEHYDRATASE-RXN | 5-Dehydroquinate ⇌ 3-Dehydroshikimate + H2O | cytosol | 4.2.1.10 | gva:HMPREF0424_0381 | -
rxn27110_c: Shikimate 5-Dehydrogenase | NADP + Shikimate ⇌ NADPH + H+ + 3-Dehydroshikimate | cytosol | 1.1.1.25, 1.1.1.282 | ptp:RCA23_c30470 or gva:HMPREF0424_0911 | -